One subsystem of Path2Models BMID000000141531, a genome-scale metabolic model of Methylotenera sp. (strain 301): 7 reactions and 7 genes.
The model assigns no subsystems; reactions are grouped by the KEGG pathway of their KEGG reaction, so a group may be only a fragment of its pathway. Arrows are two-way because the pipeline did not curate directions.

reaction | equation | compartment | EC | gene rule | PMID
R02670 | 2 H(+) + 2 hydrogen peroxide + 2 superoxide + Cinnavalininate <-> 2 3-hydroxyanthranilate + 4 dioxygen | intracellular | 1.11.1.21, 1.11.1.6 | M301_0051 or M301_0877 | -
5-hydroxyindoleacetaldehyde:oxygen oxidoreductase | H(+) + (5-hydroxyindol-3-yl)acetate + hydrogen peroxide <-> (5-hydroxyindol-3-yl)acetaldehyde + H2O + dioxygen | intracellular | 1.2.3.1 | M301_0904 | -
5-Hydroxyindoleacetaldehyde:NAD+ oxidoreductase | 2 H(+) + NADH(2-) + (5-hydroxyindol-3-yl)acetate <-> (5-hydroxyindol-3-yl)acetaldehyde + H2O + NAD(+) | intracellular | 1.2.1.3 | M301_0904 or MetaCyc_GHRP_935_MONOMER | -
Indole-3-acetaldehyde:NAD+ oxidoreductase | H2O + indole-3-acetaldehyde + NAD(+) <-> 2 H(+) + NADH(2-) + indole-3-acetate | intracellular | 1.2.1.3 | M301_0904 or MetaCyc_GHRP_935_MONOMER | -
3-Indoleacetonitrile aminohydrolase | H(+) + indole-3-acetonitrile + 2 H2O <-> H(+) + NH4(+) + indole-3-acetate | intracellular | 3.5.5.1 | M301_1672 or MetaCyc_GHRP_1713_MONOMER | -
R04293 | H2O + quinolinate(2-) <-> cis,cis-2-amino-3-(3-oxoprop-1-enyl)but-2-enedioate | intracellular | - | - | -
(S)-3-Hydroxybutanoyl-CoA hydro-lyase | H2O + crotonoyl-CoA(4-) <-> (S)-3-hydroxybutanoyl-CoA(4-) | intracellular | 4.2.1.-, 4.2.1.116, 4.2.1.17, 4.2.1.55 | MetaCyc_GHRP_2522_MONOMER | -

Genes: M301_0051, M301_0877, M301_0904, MetaCyc_GHRP_935_MONOMER, M301_1672, MetaCyc_GHRP_1713_MONOMER, MetaCyc_GHRP_2522_MONOMER

Subsystem: Tryptophan metabolism